One subsystem of AGORA2 Escherichia coli DEC10F, a genome-scale metabolic model of Escherichia coli DEC10F, version 2.01: 1147 reactions (part 6 of 6).

967. beta-glucuronidase reaction product export SCH 57871, periplasmatic
   SCH 57871 [cytosol] -> SCH 57871 [periplasm]

968. SCH 57871 diffusion extracellular to periplasm
   SCH 57871 [extracellular space] <-> SCH 57871 [periplasm]

969. selenite diffusion extracellular to periplasm
   selenite [extracellular space] <-> selenite [periplasm]

970. selenate diffusion extracellular to periplasm
   selenate [extracellular space] <-> selenate [periplasm]

971. D-serine diffusion extracellular to periplasm
   D-serine [extracellular space] <-> D-serine [periplasm]

972. d_Serine transport via proton symport, periplasmatic
   proton [periplasm] + D-serine [periplasm] <-> proton [cytosol] + D-serine [cytosol]

973. L-serine diffusion extracellular to periplasm
   L-serine [extracellular space] <-> L-serine [periplasm]

974. Major Facilitator (Mfs) Tcdb:2.A.18.8.1, periplasmatic
   proton [periplasm] + L-serine [periplasm] -> proton [cytosol] + L-serine [cytosol]

975. Major Facilitator (Mfs) Tcdb:2.A.1.44.1, periplasmatic
   L-serine [periplasm] <-> L-serine [cytosol]

976. Nw 1689 Acyl Glucuronide diffusion extracellular to periplasm
   Nw 1689 Acyl Glucuronide [extracellular space] <-> Nw 1689 Acyl Glucuronide [periplasm]

977. Glucuronate transport in via proton symport Nw 1689 Acyl Glucuronide, periplasmatic
   proton [periplasm] + Nw 1689 Acyl Glucuronide [periplasm] -> proton [cytosol] + Nw 1689 Acyl Glucuronide [cytosol]

978. beta-glucuronidase reaction product export Nw 1689 (N-Dealkylated Safinamide), periplasmatic
   Nw 1689 (N-Dealkylated Safinamide) [cytosol] -> Nw 1689 (N-Dealkylated Safinamide) [periplasm]

979. Nw 1689 (N-Dealkylated Safinamide) diffusion extracellular to periplasm
   Nw 1689 (N-Dealkylated Safinamide) [extracellular space] <-> Nw 1689 (N-Dealkylated Safinamide) [periplasm]

980. Sulfathiazole Glucuronide diffusion extracellular to periplasm
   Sulfathiazole Glucuronide [extracellular space] <-> Sulfathiazole Glucuronide [periplasm]

981. Glucuronate transport in via proton symport Sulfathiazole Glucuronide, periplasmatic
   proton [periplasm] + Sulfathiazole Glucuronide [periplasm] -> proton [cytosol] + Sulfathiazole Glucuronide [cytosol]

982. beta-glucuronidase reaction product export Sulfathiazole, periplasmatic
   Sulfathiazole [cytosol] -> Sulfathiazole [periplasm]

983. Sulfathiazole diffusion extracellular to periplasm
   Sulfathiazole [extracellular space] <-> Sulfathiazole [periplasm]

984. simvastatin-acyl-glucuronide diffusion extracellular to periplasm
   simvastatin-acyl-glucuronide [extracellular space] <-> simvastatin-acyl-glucuronide [periplasm]

985. Glucuronate transport in via proton symport simvastatin-acyl-glucuronide, periplasmatic
   proton [periplasm] + simvastatin-acyl-glucuronide [periplasm] -> proton [cytosol] + simvastatin-acyl-glucuronide [cytosol]

986. 2-Sulfamoylacetylphenol Glucuronide diffusion extracellular to periplasm
   2-Sulfamoylacetylphenol Glucuronide [extracellular space] <-> 2-Sulfamoylacetylphenol Glucuronide [periplasm]

987. Glucuronate transport in via proton symport 2-Sulfamoylacetylphenol Glucuronide, periplasmatic
   proton [periplasm] + 2-Sulfamoylacetylphenol Glucuronide [periplasm] -> proton [cytosol] + 2-Sulfamoylacetylphenol Glucuronide [cytosol]

988. beta-glucuronidase reaction product export 2-Sulfamoylacetylphenol, periplasmatic
   2-Sulfamoylacetylphenol [cytosol] -> 2-Sulfamoylacetylphenol [periplasm]

989. 2-Sulfamoylacetylphenol diffusion extracellular to periplasm
   2-Sulfamoylacetylphenol [extracellular space] <-> 2-Sulfamoylacetylphenol [periplasm]

990. beta-glucuronidase reaction product export simvastatin dihydroxy acid form, periplasmatic
   simvastatin dihydroxy acid form [cytosol] -> simvastatin dihydroxy acid form [periplasm]

991. simvastatin dihydroxy acid form diffusion extracellular to periplasm
   simvastatin dihydroxy acid form [extracellular space] <-> simvastatin dihydroxy acid form [periplasm]

992. SN38 glucuronide diffusion extracellular to periplasm
   SN38 glucuronide [extracellular space] <-> SN38 glucuronide [periplasm]

993. Glucuronate transport in via proton symport SN38 glucuronide, periplasmatic
   proton [periplasm] + SN38 glucuronide [periplasm] -> proton [cytosol] + SN38 glucuronide [cytosol]

994. beta-glucuronidase reaction product export SN-38 (active metabolite of irinotecan), periplasmatic
   SN-38 [cytosol] -> SN-38 [periplasm]

995. SN-38 diffusion extracellular to periplasm
   SN-38 [extracellular space] <-> SN-38 [periplasm]

996. sulfate diffusion extracellular to periplasm
   sulfate [extracellular space] <-> sulfate [periplasm]

997. sulfate transport in via proton symport, periplasmatic
   proton [periplasm] + sulfate [periplasm] <-> proton [cytosol] + sulfate [cytosol]

998. sulfate transport via ABC system, periplasmatic, EC 3.6.3.25
   ATP [cytosol] + Water [cytosol] + sulfate [periplasm] -> ADP [cytosol] + proton [cytosol] + hydrogenphosphate [cytosol] + sulfate [cytosol]

999. Spermidine diffusion extracellular to periplasm
   Spermidine [extracellular space] <-> Spermidine [periplasm]

1000. spermidine transport via ABC system, periplasmatic, EC 3.6.3.31
   ATP [cytosol] + Water [cytosol] + Spermidine [periplasm] -> ADP [cytosol] + proton [cytosol] + hydrogenphosphate [cytosol] + Spermidine [cytosol]

1001. Sulfinpyrazone Glucuronide diffusion extracellular to periplasm
   Sulfinpyrazone Glucuronide [extracellular space] <-> Sulfinpyrazone Glucuronide [periplasm]

1002. Glucuronate transport in via proton symport Sulfinpyrazone Glucuronide, periplasmatic
   proton [periplasm] + Sulfinpyrazone Glucuronide [periplasm] -> proton [cytosol] + Sulfinpyrazone Glucuronide [cytosol]

1003. Sulfinpyrazone Sulfone Glucuronide diffusion extracellular to periplasm
   Sulfinpyrazone Sulfone Glucuronide [extracellular space] <-> Sulfinpyrazone Sulfone Glucuronide [periplasm]

1004. Glucuronate transport in via proton symport Sulfinpyrazone Sulfone Glucuronide, periplasmatic
   proton [periplasm] + Sulfinpyrazone Sulfone Glucuronide [periplasm] -> proton [cytosol] + Sulfinpyrazone Sulfone Glucuronide [cytosol]

1005. beta-glucuronidase reaction product export Sulfinpyrazone Sulfone, periplasmatic
   Sulfinpyrazone Sulfone [cytosol] -> Sulfinpyrazone Sulfone [periplasm]

1006. Sulfinpyrazone Sulfone diffusion extracellular to periplasm
   Sulfinpyrazone Sulfone [extracellular space] <-> Sulfinpyrazone Sulfone [periplasm]

1007. beta-glucuronidase reaction product export Sulfinpyrazone, periplasmatic
   Sulfinpyrazone [cytosol] -> Sulfinpyrazone [periplasm]

1008. Sulfinpyrazone diffusion extracellular to periplasm
   Sulfinpyrazone [extracellular space] <-> Sulfinpyrazone [periplasm]

1009. Sitagliptin M3 (Ether Glucuronide Conjugate Of A Hydroxylated Derivative) diffusion extracellular to periplasm
   Sitagliptin M3 (Ether Glucuronide Conjugate Of A Hydroxylated Derivative) [extracellular space] <-> Sitagliptin M3 (Ether Glucuronide Conjugate Of A Hydroxylated Derivative) [periplasm]

1010. Glucuronate transport in via proton symport Sitagliptin M3 (Ether Glucuronide Conjugate Of A Hydroxylated Derivative), periplasm... <Preview truncated at 128 characters>
   proton [periplasm] + Sitagliptin M3 (Ether Glucuronide Conjugate Of A Hydroxylated Derivative) [periplasm] -> proton [cytosol] + Sitagliptin M3 (Ether Glucuronide Conjugate Of A Hydroxylated Derivative) [cytosol]

1011. Sitagliptin M4 (N-Carbomyl Glucuronide Conjugate) diffusion extracellular to periplasm
   Sitagliptin M4 (N-Carbomyl Glucuronide Conjugate) [extracellular space] <-> Sitagliptin M4 (N-Carbomyl Glucuronide Conjugate) [periplasm]

1012. Glucuronate transport in via proton symport Sitagliptin M4 (N-Carbomyl Glucuronide Conjugate), periplasmatic
   proton [periplasm] + Sitagliptin M4 (N-Carbomyl Glucuronide Conjugate) [periplasm] -> proton [cytosol] + Sitagliptin M4 (N-Carbomyl Glucuronide Conjugate) [cytosol]

1013. beta-glucuronidase reaction product export Sitagliptin, periplasmatic
   Sitagliptin [cytosol] -> Sitagliptin [periplasm]

1014. Sitagliptin diffusion extracellular to periplasm
   Sitagliptin [extracellular space] <-> Sitagliptin [periplasm]

1015. Stachyose diffusion extracellular to periplasm
   Stachyose [extracellular space] <-> Stachyose [periplasm]

1016. stachyose transport via ABC system (import), periplasmatic
   ATP [cytosol] + Water [cytosol] + Stachyose [periplasm] -> ADP [cytosol] + proton [cytosol] + hydrogenphosphate [cytosol] + Stachyose [cytosol]

1017. Sucrose diffusion extracellular to periplasm
   Sucrose [extracellular space] <-> Sucrose [periplasm]

1018. sucrose transport via PEP:Pyr PTS, periplasmatic
   Phosphoenolpyruvate [cytosol] + Sucrose [periplasm] -> Pyruvate [cytosol] + Sucrose 6-phosphate [cytosol]

1019. sulfoacetate diffusion extracellular to periplasm
   sulfoacetate [extracellular space] <-> sulfoacetate [periplasm]

1020. sulfoacetate transport via ABC system, periplasmatic
   ATP [cytosol] + Water [cytosol] + sulfoacetate [periplasm] -> ADP [cytosol] + proton [cytosol] + hydrogenphosphate [cytosol] + sulfoacetate [cytosol]

1021. S-4-Hydroxywarfarin Glucuronate diffusion extracellular to periplasm
   S-4-Hydroxywarfarin Glucuronate [extracellular space] <-> S-4-Hydroxywarfarin Glucuronate [periplasm]

1022. Glucuronate transport in via proton symport S-4-Hydroxywarfarin Glucuronate, periplasmatic
   S-4-Hydroxywarfarin Glucuronate [periplasm] + proton [periplasm] -> S-4-Hydroxywarfarin Glucuronate [cytosol] + proton [cytosol]

1023. beta-glucuronidase reaction product export S-4-Hydroxywarfarin, periplasmatic
   S-4-Hydroxywarfarin [cytosol] -> S-4-Hydroxywarfarin [periplasm]

1024. S-4-Hydroxywarfarin diffusion extracellular to periplasm
   S-4-Hydroxywarfarin [extracellular space] <-> S-4-Hydroxywarfarin [periplasm]

1025. S-6-Hydroxywarfarin Glucuronate diffusion extracellular to periplasm
   S-6-Hydroxywarfarin Glucuronate [extracellular space] <-> S-6-Hydroxywarfarin Glucuronate [periplasm]

1026. Glucuronate transport in via proton symport S-6-Hydroxywarfarin Glucuronate, periplasmatic
   S-6-Hydroxywarfarin Glucuronate [periplasm] + proton [periplasm] -> S-6-Hydroxywarfarin Glucuronate [cytosol] + proton [cytosol]

1027. beta-glucuronidase reaction product export S-6-Hydroxywarfarin, periplasmatic
   S-6-Hydroxywarfarin [cytosol] -> S-6-Hydroxywarfarin [periplasm]

1028. S-6-Hydroxywarfarin diffusion extracellular to periplasm
   S-6-Hydroxywarfarin [extracellular space] <-> S-6-Hydroxywarfarin [periplasm]

1029. D-Tagaturonate diffusion extracellular to periplasm
   D-Tagaturonate [extracellular space] <-> D-Tagaturonate [periplasm]

1030. D-Tagaturonate transport via ABC system, periplasmatic
   ATP [cytosol] + Water [cytosol] + D-Tagaturonate [periplasm] -> ADP [cytosol] + proton [cytosol] + hydrogenphosphate [cytosol] + D-Tagaturonate [cytosol]

1031. N-(2-Methyl-3-Chlorophenyl)-Anthranilic Acid diffusion extracellular to periplasm
   N-(2-Methyl-3-Chlorophenyl)-Anthranilic Acid [extracellular space] <-> N-(2-Methyl-3-Chlorophenyl)-Anthranilic Acid [periplasm]

1032. Glucuronate transport in via proton symport N-(2-Methyl-3-Chlorophenyl)-Anthranilic Acid, periplasmatic
   proton [periplasm] + N-(2-Methyl-3-Chlorophenyl)-Anthranilic Acid [periplasm] -> proton [cytosol] + N-(2-Methyl-3-Chlorophenyl)-Anthranilic Acid [cytosol]

1033. Taurine diffusion extracellular to periplasm
   Taurine [extracellular space] <-> Taurine [periplasm]

1034. taurine transport via ABC system, periplasmatic, EC 3.6.3.36
   ATP [cytosol] + Water [cytosol] + Taurine [periplasm] -> ADP [cytosol] + proton [cytosol] + hydrogenphosphate [cytosol] + Taurine [cytosol]

1035. Taurocholate diffusion extracellular to periplasm
   taurocholate [extracellular space] <-> taurocholate [periplasm]

1036. taurochenodeoxycholate diffusion extracellular to periplasm
   taurochenodeoxycholate [extracellular space] <-> taurochenodeoxycholate [periplasm]

1037. Taurodeoxycholic acid diffusion extracellular to periplasm
   Taurodeoxycholic acid [extracellular space] <-> Taurodeoxycholic acid [periplasm]

1038. Troglitazone Glucuronide diffusion extracellular to periplasm
   Troglitazone Glucuronide [extracellular space] <-> Troglitazone Glucuronide [periplasm]

1039. Glucuronate transport in via proton symport Troglitazone Glucuronide, periplasmatic
   proton [periplasm] + Troglitazone Glucuronide [periplasm] -> proton [cytosol] + Troglitazone Glucuronide [cytosol]

1040. beta-glucuronidase reaction product export Troglitazone, periplasmatic
   Troglitazone [cytosol] -> Troglitazone [periplasm]

1041. Troglitazone diffusion extracellular to periplasm
   Troglitazone [extracellular space] <-> Troglitazone [periplasm]

1042. Tetrahydrofolate secretion, periplasmatic
   5,6,7,8-Tetrahydrofolate [cytosol] -> 5,6,7,8-Tetrahydrofolate [periplasm]

1043. 5,6,7,8-Tetrahydrofolate diffusion extracellular to periplasm
   5,6,7,8-Tetrahydrofolate [extracellular space] <-> 5,6,7,8-Tetrahydrofolate [periplasm]

1044. Thiamin diffusion extracellular to periplasm
   Thiamin [extracellular space] <-> Thiamin [periplasm]

1045. thiamine transport via ABC system, periplasmatic
   ATP [cytosol] + Water [cytosol] + Thiamin [periplasm] -> ADP [cytosol] + proton [cytosol] + hydrogenphosphate [cytosol] + Thiamin [cytosol]

1046. Thiamine export via diffusion, periplasmatic
   Thiamin [cytosol] -> Thiamin [periplasm]

1047. L-threonine diffusion extracellular to periplasm
   L-threonine [extracellular space] <-> L-threonine [periplasm]

1048. L-threonine reversible transport via proton symport, periplasmatic
   proton [periplasm] + L-threonine [periplasm] <-> proton [cytosol] + L-threonine [cytosol]

1049. beta-glucuronidase reaction product export thiomethyl-sulphoxide-conjugate-acetaminophen, periplasmatic
   thiomethyl-sulphoxide-conjugate-acetaminophen [cytosol] -> thiomethyl-sulphoxide-conjugate-acetaminophen [periplasm]

1050. thiomethyl-sulphoxide-conjugate-acetaminophen diffusion extracellular to periplasm
   thiomethyl-sulphoxide-conjugate-acetaminophen [extracellular space] <-> thiomethyl-sulphoxide-conjugate-acetaminophen [periplasm]

1051. Thymidine diffusion extracellular to periplasm
   Thymidine [extracellular space] <-> Thymidine [periplasm]

1052. Thymidine Transport in via Proton Symport Reversible, periplasmatic
   proton [periplasm] + Thymidine [periplasm] <-> proton [cytosol] + Thymidine [cytosol]

1053. Thymidine Transport in via Sodium Symport, periplasmatic
   Sodium [periplasm] + Thymidine [periplasm] -> Sodium [cytosol] + Thymidine [cytosol]

1054. beta-glucuronidase reaction product export Tolfenamic Acid 1A, periplasmatic
   Tolfenamic Acid 1A [cytosol] -> Tolfenamic Acid 1A [periplasm]

1055. Tolfenamic Acid 1A diffusion extracellular to periplasm
   Tolfenamic Acid 1A [extracellular space] <-> Tolfenamic Acid 1A [periplasm]

1056. beta-glucuronidase reaction product export Tolfenamic Acid 1B, periplasmatic
   Tolfenamic Acid 1B [cytosol] -> Tolfenamic Acid 1B [periplasm]

1057. Tolfenamic Acid 1B diffusion extracellular to periplasm
   Tolfenamic Acid 1B [extracellular space] <-> Tolfenamic Acid 1B [periplasm]

1058. beta-glucuronidase reaction product export Tolfenamic Acid 1X, periplasmatic
   Tolfenamic Acid 1X [cytosol] -> Tolfenamic Acid 1X [periplasm]

1059. Tolfenamic Acid 1X diffusion extracellular to periplasm
   Tolfenamic Acid 1X [extracellular space] <-> Tolfenamic Acid 1X [periplasm]

1060. beta-glucuronidase reaction product export Tolfenamic Acid 2A, periplasmatic
   Tolfenamic Acid 2A [cytosol] -> Tolfenamic Acid 2A [periplasm]

1061. Tolfenamic Acid 2A diffusion extracellular to periplasm
   Tolfenamic Acid 2A [extracellular space] <-> Tolfenamic Acid 2A [periplasm]

1062. beta-glucuronidase reaction product export Tolfenamic Acid 2, periplasmatic
   Tolfenamic Acid 2 [cytosol] -> Tolfenamic Acid 2 [periplasm]

1063. Tolfenamic Acid 2 diffusion extracellular to periplasm
   Tolfenamic Acid 2 [extracellular space] <-> Tolfenamic Acid 2 [periplasm]

1064. beta-glucuronidase reaction product export Tolfenamic Acid 3, periplasmatic
   Tolfenamic Acid 3 [cytosol] -> Tolfenamic Acid 3 [periplasm]

1065. Tolfenamic Acid 3 diffusion extracellular to periplasm
   Tolfenamic Acid 3 [extracellular space] <-> Tolfenamic Acid 3 [periplasm]

1066. beta-glucuronidase reaction product export Tolfenamic Acid 4, periplasmatic
   Tolfenamic Acid 4 [cytosol] -> Tolfenamic Acid 4 [periplasm]

1067. Tolfenamic Acid 4 diffusion extracellular to periplasm
   Tolfenamic Acid 4 [extracellular space] <-> Tolfenamic Acid 4 [periplasm]

1068. N-(2-Hydroxymethyl-3-Chlorophenyl)-Anthranilic Acid  diffusion extracellular to periplasm
   N-(2-Hydroxymethyl-3-Chlorophenyl)-Anthranilic Acid [extracellular space] <-> N-(2-Hydroxymethyl-3-Chlorophenyl)-Anthranilic Acid [periplasm]

1069. Glucuronate transport in via proton symport N-(2-Hydroxymethyl-3-Chlorophenyl)-Anthranilic Acid, periplasmatic
   proton [periplasm] + N-(2-Hydroxymethyl-3-Chlorophenyl)-Anthranilic Acid [periplasm] -> proton [cytosol] + N-(2-Hydroxymethyl-3-Chlorophenyl)-Anthranilic Acid [cytosol]

1070. N-(2-Hydroxymethyl-3-Chloro-4-Hydroxyphenyl)-Anthranilic Acid  diffusion extracellular to periplasm
   N-(2-Hydroxymethyl-3-Chloro-4-Hydroxyphenyl)-Anthranilic Acid [extracellular space] <-> N-(2-Hydroxymethyl-3-Chloro-4-Hydroxyphenyl)-Anthranilic Acid [periplasm]

1071. Glucuronate transport in via proton symport N-(2-Hydroxymethyl-3-Chloro-4-Hydroxyphenyl)-Anthranilic Acid, periplasmatic
   proton [periplasm] + N-(2-Hydroxymethyl-3-Chloro-4-Hydroxyphenyl)-Anthranilic Acid [periplasm] -> proton [cytosol] + N-(2-Hydroxymethyl-3-Chloro-4-Hydroxyphenyl)-Anthranilic Acid [cytosol]

1072. N-(2-Formyl-3-Chlorophenyl) Anthranilic Acid  diffusion extracellular to periplasm
   N-(2-Formyl-3-Chlorophenyl) Anthranilic Acid [extracellular space] <-> N-(2-Formyl-3-Chlorophenyl) Anthranilic Acid [periplasm]

1073. Glucuronate transport in via proton symport N-(2-Formyl-3-Chlorophenyl) Anthranilic Acid, periplasmatic
   proton [periplasm] + N-(2-Formyl-3-Chlorophenyl) Anthranilic Acid [periplasm] -> proton [cytosol] + N-(2-Formyl-3-Chlorophenyl) Anthranilic Acid [cytosol]

1074. Tolfenamic Acid M4A diffusion extracellular to periplasm
   Tolfenamic Acid M4A [extracellular space] <-> Tolfenamic Acid M4A [periplasm]

1075. Glucuronate transport in via proton symport Tolfenamic Acid M4A, periplasmatic
   proton [periplasm] + Tolfenamic Acid M4A [periplasm] -> proton [cytosol] + Tolfenamic Acid M4A [cytosol]

1076. N-(2-Methyl-3- Chloro-4-Hydroxyphenyl)-Anthranilic Acid  diffusion extracellular to periplasm
   N-(2-Methyl-3- Chloro-4-Hydroxyphenyl)-Anthranilic Acid [extracellular space] <-> N-(2-Methyl-3- Chloro-4-Hydroxyphenyl)-Anthranilic Acid [periplasm]

1077. Glucuronate transport in via proton symport N-(2-Methyl-3- Chloro-4-Hydroxyphenyl)-Anthranilic Acid, periplasmatic
   proton [periplasm] + N-(2-Methyl-3- Chloro-4-Hydroxyphenyl)-Anthranilic Acid [periplasm] -> proton [cytosol] + N-(2-Methyl-3- Chloro-4-Hydroxyphenyl)-Anthranilic Acid [cytosol]

1078. Tolfenamic Acid M5A diffusion extracellular to periplasm
   Tolfenamic Acid M5A [extracellular space] <-> Tolfenamic Acid M5A [periplasm]

1079. Glucuronate transport in via proton symport Tolfenamic Acid M5A, periplasmatic
   proton [periplasm] + Tolfenamic Acid M5A [periplasm] -> proton [cytosol] + Tolfenamic Acid M5A [cytosol]

1080. Tolfenamic Acid M5B diffusion extracellular to periplasm
   Tolfenamic Acid M5B [extracellular space] <-> Tolfenamic Acid M5B [periplasm]

1081. Glucuronate transport in via proton symport Tolfenamic Acid M5B, periplasmatic
   proton [periplasm] + Tolfenamic Acid M5B [periplasm] -> proton [cytosol] + Tolfenamic Acid M5B [cytosol]

1082. N-(2-Methyl-3-Chloro-5-Hydroxyphenyl)-Anthranilic Acid  diffusion extracellular to periplasm
   N-(2-Methyl-3-Chloro-5-Hydroxyphenyl)-Anthranilic Acid [extracellular space] <-> N-(2-Methyl-3-Chloro-5-Hydroxyphenyl)-Anthranilic Acid [periplasm]

1083. Glucuronate transport in via proton symport N-(2-Methyl-3-Chloro-5-Hydroxyphenyl)-Anthranilic Acid, periplasmatic
   proton [periplasm] + N-(2-Methyl-3-Chloro-5-Hydroxyphenyl)-Anthranilic Acid [periplasm] -> proton [cytosol] + N-(2-Methyl-3-Chloro-5-Hydroxyphenyl)-Anthranilic Acid [cytosol]

1084. beta-glucuronidase reaction product export N-(2-Methyl-3-Chloro-5-Hydroxyphenyl)-Anthranilic Acid, periplasmatic
   N-(2-Methyl-3-Chloro-5-Hydroxyphenyl)-Anthranilic Acid [cytosol] -> N-(2-Methyl-3-Chloro-5-Hydroxyphenyl)-Anthranilic Acid [periplasm]

1085. N-(2-Carboxy-3-Chlorophenyl)-Anthranilic Acid  diffusion extracellular to periplasm
   N-(2-Carboxy-3-Chlorophenyl)-Anthranilic Acid [extracellular space] <-> N-(2-Carboxy-3-Chlorophenyl)-Anthranilic Acid [periplasm]

1086. Glucuronate transport in via proton symport N-(2-Carboxy-3-Chlorophenyl)-Anthranilic Acid, periplasmatic
   proton [periplasm] + N-(2-Carboxy-3-Chlorophenyl)-Anthranilic Acid [periplasm] -> proton [cytosol] + N-(2-Carboxy-3-Chlorophenyl)-Anthranilic Acid [cytosol]

1087. N-(2-Methyl-3-Chloro-4-Metoxyphenyl)-Anthranilic Acid  diffusion extracellular to periplasm
   N-(2-Methyl-3-Chloro-4-Metoxyphenyl)-Anthranilic Acid [extracellular space] <-> N-(2-Methyl-3-Chloro-4-Metoxyphenyl)-Anthranilic Acid [periplasm]

1088. Glucuronate transport in via proton symport N-(2-Methyl-3-Chloro-4-Metoxyphenyl)-Anthranilic Acid, periplasmatic
   proton [periplasm] + N-(2-Methyl-3-Chloro-4-Metoxyphenyl)-Anthranilic Acid [periplasm] -> proton [cytosol] + N-(2-Methyl-3-Chloro-4-Metoxyphenyl)-Anthranilic Acid [cytosol]

1089. beta-glucuronidase reaction product export Tolfenamic Acid, periplasmatic
   Tolfenamic Acid [cytosol] -> Tolfenamic Acid [periplasm]

1090. Tolfenamic Acid diffusion extracellular to periplasm
   Tolfenamic Acid [extracellular space] <-> Tolfenamic Acid [periplasm]

1091. Telmisartan Glucuronide diffusion extracellular to periplasm
   Telmisartan Glucuronide [extracellular space] <-> Telmisartan Glucuronide [periplasm]

1092. Glucuronate transport in via proton symport Telmisartan Glucuronide, periplasmatic
   proton [periplasm] + Telmisartan Glucuronide [periplasm] -> proton [cytosol] + Telmisartan Glucuronide [cytosol]

1093. beta-glucuronidase reaction product export Telmisartan, periplasmatic
   Telmisartan [cytosol] -> Telmisartan [periplasm]

1094. Telmisartan diffusion extracellular to periplasm
   Telmisartan [extracellular space] <-> Telmisartan [periplasm]

1095. beta-glucuronidase reaction product export thiomethyl-conjugate-acetaminophen, periplasmatic
   thiomethyl-conjugate-acetaminophen [cytosol] -> thiomethyl-conjugate-acetaminophen [periplasm]

1096. thiomethyl-conjugate-acetaminophen diffusion extracellular to periplasm
   thiomethyl-conjugate-acetaminophen [extracellular space] <-> thiomethyl-conjugate-acetaminophen [periplasm]

1097. Trimethylamine N-oxide diffusion extracellular to periplasm
   Trimethylamine N-oxide [extracellular space] <-> Trimethylamine N-oxide [periplasm]

1098. trimethylamine diffusion extracellular to periplasm
   trimethylamine [extracellular space] <-> trimethylamine [periplasm]

1099. Tolcapone N-Acetyl Amino Glucuronide diffusion extracellular to periplasm
   Tolcapone N-Acetyl Amino Glucuronide [extracellular space] <-> Tolcapone N-Acetyl Amino Glucuronide [periplasm]

1100. Glucuronate transport in via proton symport Tolcapone N-Acetyl Amino Glucuronide, periplasmatic
   proton [periplasm] + Tolcapone N-Acetyl Amino Glucuronide [periplasm] -> proton [cytosol] + Tolcapone N-Acetyl Amino Glucuronide [cytosol]

1101. beta-glucuronidase reaction product export Tolcapone N-Acetyl Amino Metabolite, periplasmatic
   Tolcapone N-Acetyl Amino Metabolite [cytosol] -> Tolcapone N-Acetyl Amino Metabolite [periplasm]

1102. Tolcapone N-Acetyl Amino Metabolite diffusion extracellular to periplasm
   Tolcapone N-Acetyl Amino Metabolite [extracellular space] <-> Tolcapone N-Acetyl Amino Metabolite [periplasm]

1103. Tolcapone Amine Glucuronide diffusion extracellular to periplasm
   Tolcapone Amine Glucuronide [extracellular space] <-> Tolcapone Amine Glucuronide [periplasm]

1104. Glucuronate transport in via proton symport Tolcapone Amine Glucuronide, periplasmatic
   proton [periplasm] + Tolcapone Amine Glucuronide [periplasm] -> proton [cytosol] + Tolcapone Amine Glucuronide [cytosol]

1105. beta-glucuronidase reaction product export Tolcapone Amine Derivative, periplasmatic
   Tolcapone Amine Derivative [cytosol] -> Tolcapone Amine Derivative [periplasm]

1106. Tolcapone Amine Derivative diffusion extracellular to periplasm
   Tolcapone Amine Derivative [extracellular space] <-> Tolcapone Amine Derivative [periplasm]

1107. Tolcapone 3-Beta-D-Glucuronide diffusion extracellular to periplasm
   Tolcapone 3-Beta-D-Glucuronide [extracellular space] <-> Tolcapone 3-Beta-D-Glucuronide [periplasm]

1108. Glucuronate transport in via proton symport Tolcapone 3-Beta-D-Glucuronide, periplasmatic
   proton [periplasm] + Tolcapone 3-Beta-D-Glucuronide [periplasm] -> proton [cytosol] + Tolcapone 3-Beta-D-Glucuronide [cytosol]

1109. beta-glucuronidase reaction product export Tolcapone?Ñ?è, periplasmatic
   Tolcapone [cytosol] -> Tolcapone [periplasm]

1110. Tolcapone?Ñ?è diffusion extracellular to periplasm
   Tolcapone [extracellular space] <-> Tolcapone [periplasm]

1111. beta-glucuronidase reaction product export Tempol Hydroxylamine, periplasmatic
   Tempol Hydroxylamine [cytosol] -> Tempol Hydroxylamine [periplasm]

1112. Tempol Hydroxylamine diffusion extracellular to periplasm
   Tempol Hydroxylamine [extracellular space] <-> Tempol Hydroxylamine [periplasm]

1113. Tempol 1-O-Glucuronide And 4-O-Glucoside diffusion extracellular to periplasm
   Tempol 1-O-Glucuronide And 4-O-Glucoside [extracellular space] <-> Tempol 1-O-Glucuronide And 4-O-Glucoside [periplasm]

1114. Glucuronate transport in via proton symport Tempol 1-O-Glucuronide And 4-O-Glucoside, periplasmatic
   proton [periplasm] + Tempol 1-O-Glucuronide And 4-O-Glucoside [periplasm] -> proton [cytosol] + Tempol 1-O-Glucuronide And 4-O-Glucoside [cytosol]

1115. Tempol 4-O-Glucuronide diffusion extracellular to periplasm
   Tempol 4-O-Glucuronide [extracellular space] <-> Tempol 4-O-Glucuronide [periplasm]

1116. Glucuronate transport in via proton symport Tempol 4-O-Glucuronide, periplasmatic
   proton [periplasm] + Tempol 4-O-Glucuronide [periplasm] -> proton [cytosol] + Tempol 4-O-Glucuronide [cytosol]

1117. beta-glucuronidase reaction product export Tempol 4-O-Glucoside, periplasmatic
   Tempol 4-O-Glucoside [cytosol] -> Tempol 4-O-Glucoside [periplasm]

1118. Tempol 4-O-Glucoside diffusion extracellular to periplasm
   Tempol 4-O-Glucoside [extracellular space] <-> Tempol 4-O-Glucoside [periplasm]

1119. Trehalose diffusion extracellular to periplasm
   Trehalose [extracellular space] <-> Trehalose [periplasm]

1120. trehalose transport via PEP:Pyr PTS, periplasmatic, EC 2.7.1.69
   Phosphoenolpyruvate [cytosol] + Trehalose [periplasm] -> Pyruvate [cytosol] + alpha,alpha-Trehalose 6-phosphate [cytosol]

1121. L-tryptophan diffusion extracellular to periplasm
   L-tryptophan [extracellular space] <-> L-tryptophan [periplasm]

1122. L-tryptophan reversible transport via proton symport, periplasmatic
   proton [periplasm] + L-tryptophan [periplasm] <-> proton [cytosol] + L-tryptophan [cytosol]

1123. thiomethyl-sulphoxide-acetaminophen-glucuronide diffusion extracellular to periplasm
   thiomethyl-sulphoxide-acetaminophen-glucuronide [extracellular space] <-> thiomethyl-sulphoxide-acetaminophen-glucuronide [periplasm]

1124. Glucuronate transport in via proton symport thiomethyl-sulphoxide-acetaminophen-glucuronide, periplasmatic
   proton [periplasm] + thiomethyl-sulphoxide-acetaminophen-glucuronide [periplasm] -> proton [cytosol] + thiomethyl-sulphoxide-acetaminophen-glucuronide [cytosol]

1125. thiosulfate(2-) diffusion extracellular to periplasm
   thiosulfate(2-) [extracellular space] <-> thiosulfate(2-) [periplasm]

1126. thiosulfate transport via ABC system, periplasmatic, EC 3.6.3.25
   ATP [cytosol] + Water [cytosol] + thiosulfate(2-) [periplasm] -> ADP [cytosol] + proton [cytosol] + hydrogenphosphate [cytosol] + thiosulfate(2-) [cytosol]

1127. tetradecanoate (n-C14:0) diffusion extracellular to periplasm
   tetradecanoate (n-C14:0) [extracellular space] <-> tetradecanoate (n-C14:0) [periplasm]

1128. Tetradecanoate transport via proton symport, periplasmatic
   proton [periplasm] + tetradecanoate (n-C14:0) [periplasm] -> proton [cytosol] + tetradecanoate (n-C14:0) [cytosol]

1129. L-tyrosine diffusion extracellular to periplasm
   L-tyrosine [extracellular space] <-> L-tyrosine [periplasm]

1130. L-tyrosine reversible transport via proton symport, periplasmatic
   proton [periplasm] + L-tyrosine [periplasm] <-> proton [cytosol] + L-tyrosine [cytosol]

1131. uracil diffusion extracellular to periplasm
   uracil [extracellular space] <-> uracil [periplasm]

1132. uracil transport in via proton symport, periplasmatic
   proton [periplasm] + uracil [periplasm] -> proton [cytosol] + uracil [cytosol]

1133. Uridine diffusion extracellular to periplasm
   Uridine [extracellular space] <-> Uridine [periplasm]

1134. Uridine Transport in via Proton Symport Reversible, periplasmatic
   proton [periplasm] + Uridine [periplasm] <-> proton [cytosol] + Uridine [cytosol]

1135. Uridine Transport in via Sodium Symport, periplasmatic
   Sodium [periplasm] + Uridine [periplasm] -> Sodium [cytosol] + Uridine [cytosol]

1136. L-valine diffusion extracellular to periplasm
   L-valine [extracellular space] <-> L-valine [periplasm]

1137. L-valine transport via ABC system, periplasmatic
   ATP [cytosol] + Water [cytosol] + L-valine [periplasm] -> ADP [cytosol] + proton [cytosol] + hydrogenphosphate [cytosol] + L-valine [cytosol]

1138. L-valine reversible transport via proton symport, periplasmatic
   proton [periplasm] + L-valine [periplasm] <-> proton [cytosol] + L-valine [cytosol]

1139. Xanthine diffusion extracellular to periplasm
   Xanthine [extracellular space] <-> Xanthine [periplasm]

1140. xanthine transport in via proton symport, periplasmatic
   proton [periplasm] + Xanthine [periplasm] -> proton [cytosol] + Xanthine [cytosol]

1141. xanthosine diffusion extracellular to periplasm
   xanthosine [extracellular space] <-> xanthosine [periplasm]

1142. Xanthosine transport via proton symport (periplasm), periplasmatic
   proton [periplasm] + xanthosine [periplasm] <-> proton [cytosol] + xanthosine [cytosol]

1143. aldehydo-D-xylose diffusion extracellular to periplasm
   aldehydo-D-xylose [extracellular space] <-> aldehydo-D-xylose [periplasm]

1144. D-xylose transport via ABC system, periplasmatic
   ATP [cytosol] + Water [cytosol] + aldehydo-D-xylose [periplasm] -> ADP [cytosol] + proton [cytosol] + hydrogenphosphate [cytosol] + aldehydo-D-xylose [cytosol]

1145. D-Xylose Reversible Transport, periplasmatic
   aldehydo-D-xylose [periplasm] <-> aldehydo-D-xylose [cytosol]

1146. Zinc diffusion extracellular to periplasm
   Zinc [extracellular space] <-> Zinc [periplasm]

1147. zinc transport via ABC system, periplasmatic, EC 3.6.3.5
   ATP [cytosol] + Water [cytosol] + Zinc [periplasm] -> ADP [cytosol] + proton [cytosol] + hydrogenphosphate [cytosol] + Zinc [cytosol]

Subsystem: Transport, periplasmatic